One subsystem of Empty model structure (qLSLab/integrate), a genome-scale metabolic model of an organism or community that the file does not name: 44 reactions and 74 genes.
The model file names no subsystems; reactions are grouped by the subsystem or pathway that their identifiers have in BiGG, VMH, KEGG or MetaCyc, so a group may be only a fragment of its pathway.

1. Pyruvate transport in via proton symport
   pyruvatex [extracellular] + Hx [extracellular] => Hc [cytosol] + pyruvatec [cytosol]
   Genes: G_ENSG00000118596 [HGNC:10928] or G_ENSG00000141526 [HGNC:10924] or G_ENSG00000155380 [HGNC:10922]

2. DMspermidine
   spermidinec [cytosol] => spermidinex [extracellular]

3. DMspermine
   sperminec [cytosol] => sperminex [extracellular]

4. Dm5methylTHF
   5methylTHFc [cytosol] => 5methylTHFx [extracellular]
   Genes: G_ENSG00000110195 [HGNC:3791] or G_ENSG00000110203 [HGNC:3795]

5. ExTmlys
   tmlysx [extracellular] => tmlysc [cytosol]

6. uptakeGlc
   glucosex [extracellular] => glucosec [cytosol]
   Genes: G_ENSG00000059804 [HGNC:11007] or G_ENSG00000100170 [HGNC:11036] or G_ENSG00000100191 [HGNC:11039] or G_ENSG00000105641 [HGNC:11040] or G_ENSG00000109667 [HGNC:13446] or G_ENSG00000115665 [HGNC:14025] or G_ENSG00000117394 [HGNC:11005] or G_ENSG00000117834 [HGNC:22146] or G_ENSG00000133460 [HGNC:14239] or G_ENSG00000136856 [HGNC:13812] or G_ENSG00000138074 [HGNC:11041] or G_ENSG00000140675 [HGNC:11037] or G_ENSG00000142583 [HGNC:11010] or G_ENSG00000146411 [HGNC:18067] or G_ENSG00000148942 [HGNC:28750] or G_ENSG00000151229 [HGNC:15956] or G_ENSG00000154025 [HGNC:23155] or G_ENSG00000158865 [HGNC:23091] or G_ENSG00000160326 [HGNC:11011] or G_ENSG00000163581 [HGNC:11006] or G_ENSG00000173262 [HGNC:18301] or G_ENSG00000181856 [HGNC:11009] or G_ENSG00000197241 [HGNC:13445] or G_ENSG00000197496 [HGNC:13444] or G_ENSG00000198743 [HGNC:11038] or G_ENSG00000256870 [HGNC:19119]

7. uptakeO2
   O2x [extracellular] => O2c [cytosol]

8. uptakeGln
   glutaminex [extracellular] => glutaminec [cytosol]
   Genes: G_ENSG00000017483 [HGNC:18070] or G_ENSG00000111371 [HGNC:13447] or G_ENSG00000134294 [HGNC:13448] or G_ENSG00000139209 [HGNC:14679] or G_ENSG00000149150 [HGNC:9225] or G_ENSG00000174358 [HGNC:27960] or G_ENSG00000188338 [HGNC:18044] or G_ENSG00000268104 [HGNC:11047] or (G_ENSG00000147003 [HGNC:29437] and G_ENSG00000164363 [HGNC:26441])

9. ExTetrahydrobiopterinc
   tetrahydrobiopterinx [extracellular] => tetrahydrobiopterinc [cytosol]

10. ExArg
   argininex [extracellular] => argininec [cytosol]
   Genes: G_ENSG00000003989 [HGNC:11060] or G_ENSG00000139209 [HGNC:14679] or G_ENSG00000139514 [HGNC:11057] or G_ENSG00000165349 [HGNC:11061] or G_ENSG00000268104 [HGNC:11047]

11. ExPhe
   phenylalaninex [extracellular] => phenylalaninec [cytosol]
   Genes: G_ENSG00000112394 [HGNC:17027] or G_ENSG00000149150 [HGNC:9225] or G_ENSG00000167703 [HGNC:23087]

12. ExIle
   isoleucinex [extracellular] => isoleucinec [cytosol]
   Genes: G_ENSG00000149150 [HGNC:9225] or G_ENSG00000167703 [HGNC:23087]

13. ExLeu
   leucinex [extracellular] => leucinec [cytosol]
   Genes: G_ENSG00000149150 [HGNC:9225] or G_ENSG00000167703 [HGNC:23087]

14. ExVal
   valinex [extracellular] => valinec [cytosol]
   Genes: G_ENSG00000149150 [HGNC:9225] or G_ENSG00000167703 [HGNC:23087]

15. ExMet
   methionine [extracellular] => methioninec [cytosol]
   Genes: G_ENSG00000149150 [HGNC:9225] or G_ENSG00000167703 [HGNC:23087]

16. ExSer
   serinex [extracellular] => serinec [cytosol]
   Genes: G_ENSG00000017483 [HGNC:18070] or G_ENSG00000111371 [HGNC:13447] or G_ENSG00000123643 [HGNC:18761] or G_ENSG00000134294 [HGNC:13448] or G_ENSG00000139209 [HGNC:14679] or G_ENSG00000149150 [HGNC:9225] or G_ENSG00000268104 [HGNC:11047] or (G_ENSG00000130234 [HGNC:13557] and G_ENSG00000174358 [HGNC:27960]) or (G_ENSG00000147003 [HGNC:29437] and G_ENSG00000164363 [HGNC:26441]) or (G_ENSG00000147003 [HGNC:29437] and G_ENSG00000174358 [HGNC:27960])

17. ExGly
   glycinex [extracellular] => glycinec [cytosol]
   Genes: G_ENSG00000017483 [HGNC:18070] or G_ENSG00000111371 [HGNC:13447] or G_ENSG00000123643 [HGNC:18761] or G_ENSG00000134294 [HGNC:13448] or G_ENSG00000139209 [HGNC:14679] or G_ENSG00000165970 [HGNC:11051] or G_ENSG00000186335 [HGNC:18762] or G_ENSG00000196517 [HGNC:11056] or G_ENSG00000268104 [HGNC:11047] or (G_ENSG00000130234 [HGNC:13557] and G_ENSG00000174358 [HGNC:27960]) or (G_ENSG00000147003 [HGNC:29437] and G_ENSG00000164363 [HGNC:26441]) or (G_ENSG00000147003 [HGNC:29437] and G_ENSG00000174358 [HGNC:27960])

18. ExAsn
   asparaginex [extracellular] => asparaginec [cytosol]
   Genes: G_ENSG00000017483 [HGNC:18070] or G_ENSG00000111371 [HGNC:13447] or G_ENSG00000134294 [HGNC:13448] or G_ENSG00000139209 [HGNC:14679] or G_ENSG00000149150 [HGNC:9225] or G_ENSG00000188338 [HGNC:18044] or G_ENSG00000268104 [HGNC:11047] or (G_ENSG00000130234 [HGNC:13557] and G_ENSG00000174358 [HGNC:27960]) or (G_ENSG00000147003 [HGNC:29437] and G_ENSG00000164363 [HGNC:26441]) or (G_ENSG00000147003 [HGNC:29437] and G_ENSG00000174358 [HGNC:27960])

19. ExPro
   prolinec [cytosol] <=> prolinex [extracellular]
   Genes: G_ENSG00000123643 [HGNC:18761] or G_ENSG00000186335 [HGNC:18762]

20. ExPalmitate
   palmitatex [extracellular] => palmitatec [cytosol]
   Genes: G_ENSG00000125166 [HGNC:4433] or G_ENSG00000130304 [HGNC:10995] or G_ENSG00000135218 [HGNC:1663] or G_ENSG00000167114 [HGNC:10998]

21. ExCarnitine
   carnitinec [cytosol] <=> carnitinex [extracellular]
   Genes: G_ENSG00000197375 [HGNC:10969]

22. ExGSH
   GSHx [extracellular] => GSHc [cytosol]

23. DmUrea
   ureac [cytosol] => ureax [extracellular]
   Genes: G_ENSG00000132874 [HGNC:10919] or G_ENSG00000141469 [HGNC:10918]

24. ExNH3
   NH3c [cytosol] => NH3x [extracellular]

25. DmPutrescine
   putrescinec [cytosol] <=> putrescinex [extracellular]

26. ExGA
   guanidinoacetatec [cytosol] => guanidinoacetatex [extracellular]

27. ExDihydrobiopterinc
   dihydrobiopterinc [cytosol] => dihydrobiopterinx [extracellular]
   Genes: G_ENSG00000112759 [HGNC:11003] or G_ENSG00000174669 [HGNC:11004]

28. ExH2O
   H2Ox [extracellular] <=> H2Oc [cytosol]
   Genes: G_ENSG00000103375 [HGNC:642] or G_ENSG00000135517 [HGNC:7103] or G_ENSG00000161798 [HGNC:638] or G_ENSG00000167580 [HGNC:634] or G_ENSG00000171885 [HGNC:637] or G_ENSG00000240583 [HGNC:633]

29. ExCO2
   CO2c [cytosol] => CO2x [extracellular]

30. ExAla
   alaninex [extracellular] => alaninec [cytosol]
   Genes: G_ENSG00000003989 [HGNC:11060] or G_ENSG00000017483 [HGNC:18070] or G_ENSG00000111371 [HGNC:13447] or G_ENSG00000123643 [HGNC:18761] or G_ENSG00000134294 [HGNC:13448] or G_ENSG00000139209 [HGNC:14679] or G_ENSG00000139514 [HGNC:11057] or G_ENSG00000165349 [HGNC:11061] or G_ENSG00000180773 [HGNC:19660] or G_ENSG00000186335 [HGNC:18762] or G_ENSG00000188338 [HGNC:18044] or G_ENSG00000268104 [HGNC:11047] or (G_ENSG00000130234 [HGNC:13557] and G_ENSG00000174358 [HGNC:27960]) or (G_ENSG00000147003 [HGNC:29437] and G_ENSG00000164363 [HGNC:26441]) or (G_ENSG00000147003 [HGNC:29437] and G_ENSG00000174358 [HGNC:27960])

31. ExAsp
   aspartatex [extracellular] => aspartatec [cytosol]
   Genes: G_ENSG00000079215 [HGNC:10941] or G_ENSG00000105143 [HGNC:10944] or G_ENSG00000106688 [HGNC:10939] or G_ENSG00000110436 [HGNC:10940] or G_ENSG00000162383 [HGNC:10945]

32. DmCreatinine
   creatininec [cytosol] => creatininex [extracellular]

33. ExHis
   histidinex [extracellular] => histidinec [cytosol]
   Genes: G_ENSG00000139209 [HGNC:14679]

34. ExCarn
   carnosinex [extracellular] + Hx [extracellular] => carnosinec [cytosol] + Hc [cytosol]
   Genes: G_ENSG00000088386 [HGNC:10920]

35. ExCsn
   csnx [extracellular] => csnc [cytosol]
   Genes: G_ENSG00000174669 [HGNC:11004]

36. ExLys
   lysinex [extracellular] => lysinec [cytosol]
   Genes: G_ENSG00000003989 [HGNC:11060] or G_ENSG00000139209 [HGNC:14679] or G_ENSG00000139514 [HGNC:11057] or G_ENSG00000165349 [HGNC:11061]

37. ExCys
   cysteinex [extracellular] => cysteinec [cytosol]
   Genes: G_ENSG00000167703 [HGNC:23087]

38. ExCyan
   cyanx [extracellular] => cyanc [cytosol]

39. ExTcynt
   tcyntc [cytosol] => tcyntx [extracellular]

40. ExTyr
   tyrosinex [extracellular] => tyrosinec [cytosol]
   Genes: G_ENSG00000112394 [HGNC:17027]

41. ExThr
   threoninex [extracellular] => threoninec [cytosol]
   Genes: G_ENSG00000149150 [HGNC:9225]

42. ExTrp
   tryptophanx [extracellular] => tryptophanc [cytosol]
   Genes: G_ENSG00000103257 [HGNC:11063]

43. ExAnth
   anthc [cytosol] => anthx [extracellular]

44. Thymd Transport
   Thymidine [extracellular] => Thymidine [cytosol]
   Genes: G_ENSG00000112759 [HGNC:11003] or G_ENSG00000174669 [HGNC:11004]

Genes: G_ENSG00000118596, G_ENSG00000141526, G_ENSG00000155380, G_ENSG00000110195, G_ENSG00000110203, G_ENSG00000059804, G_ENSG00000100170, G_ENSG00000100191, G_ENSG00000105641, G_ENSG00000109667, G_ENSG00000115665, G_ENSG00000117394, G_ENSG00000117834, G_ENSG00000133460, G_ENSG00000136856, G_ENSG00000138074, G_ENSG00000140675, G_ENSG00000142583, G_ENSG00000146411, G_ENSG00000148942, G_ENSG00000151229, G_ENSG00000154025, G_ENSG00000158865, G_ENSG00000160326, G_ENSG00000163581, G_ENSG00000173262, G_ENSG00000181856, G_ENSG00000197241, G_ENSG00000197496, G_ENSG00000198743, G_ENSG00000256870, G_ENSG00000017483, G_ENSG00000111371, G_ENSG00000134294, G_ENSG00000139209, G_ENSG00000149150, G_ENSG00000174358, G_ENSG00000188338, G_ENSG00000268104, G_ENSG00000147003, G_ENSG00000164363, G_ENSG00000003989, G_ENSG00000139514, G_ENSG00000165349, G_ENSG00000112394, G_ENSG00000167703, G_ENSG00000123643, G_ENSG00000130234, G_ENSG00000165970, G_ENSG00000186335, G_ENSG00000196517, G_ENSG00000125166, G_ENSG00000130304, G_ENSG00000135218, G_ENSG00000167114, G_ENSG00000197375, G_ENSG00000132874, G_ENSG00000141469, G_ENSG00000112759, G_ENSG00000174669, G_ENSG00000103375, G_ENSG00000135517, G_ENSG00000161798, G_ENSG00000167580, G_ENSG00000171885, G_ENSG00000240583, G_ENSG00000180773, G_ENSG00000079215, G_ENSG00000105143, G_ENSG00000106688, G_ENSG00000110436, G_ENSG00000162383, G_ENSG00000088386, G_ENSG00000103257

Subsystem: Transport, extracellular